Organism: Saccharomyces cerevisiae
Category: Metabolite Pathway / Metabolic

Description:
The biosynthesis of cardiolipin (CL) begins in the endoplasmic reticulum. Glycerone phosphate interacts with an NADPH resulting in the release of NADP and glycerol 3-phosphate. Glycerol 3-phosphate reacts with glycerol-3-phosphate O-acyltransferase resulting in the release of 1-acyl-sn-glycerol 3-phosphate (lysophosphatidic acid or LysoPA). The resulting compound reacts with an acyl-CoA via lysophosphatidate acyltransferase, resulting in the release of a phosphatidic acid (PA or 1,2-diacyl-sn-glycerol 3-phosphate). Phosphatidic acid is transported to the mitochondrial outer membrane. Once in, it gets transported into the mitochondrial inner membrane. The phosphatidic acid reacts with cytidine triphosphate through a phosphatidate cytidyltransferase resulting in the release of a CDP-diacylglycerol (CDP-DG). The resulting compound reacts with a glycerol 3-phosphate through a CDP-diacylglycerol-glycerol-3-phosphate 3-phosphatidyltransferase resulting in the release of cytidine monophosphate and phosphatidylglycerophosphate (PGP). PGP reacts with phosphatidylglycerophosphatase GEP4 resulting in the release of phosphatidylglycerol (PG). PG reacts with a CDP-DG through a cardiolipin synthase resulting in the release of CL and cytidine monophosphate. Cardiolipin remodelling begins with the removal of an acyl chain to form 1-monolysocardiolipin (1-MLCL) via the lipase Cld1p. This is followed by the enzyme Taz1p transferring an acyl chain from a phospholipid (e.g. phosphatidylcholine) to reform cardiolipin.

Steps:
1. Hydrogen Ion + Glycerone phosphate + NADPH => NADP + Glycerol 3-phosphate
2. (2E)-Hexadecenoyl-CoA + Glycerol 3-phosphate => Coenzyme A + 1-palmitoylglycerol 3-phosphate; enzyme: Glycerol-3-phosphate O-acyltransferase (GPT2, SCT1)
3. Palmityl-CoA + 1-palmitoylglycerol 3-phosphate => Coenzyme A + PA(12:0/15:1(11Z)); enzyme: oleoyl-CoA: lysophosphatidate acyltransferase (LOA1, ALE1, TGL4, SLC1, TGL5)
4. Transport: PA(12:0/15:1(11Z)) [Mitochondrial Outer Membrane] => PA(12:0/15:1(11Z)) [Inner Membrane]; transporter: Ups1/Mdm35p heterodimer (UPS1, MDM35)
5. Transport: PA(12:0/15:1(11Z)) [Endoplasmic Reticulum] => PA(12:0/15:1(11Z)) [Mitochondrial Outer Membrane]; transporter: ERMES COMPLEX (MMM1, MDM12, MDM10, MDM34)
6. Cytidine triphosphate + Hydrogen Ion + PA(12:0/15:1(11Z)) => CDP-DG(12:0/15:1(11Z)) + Pyrophosphate; enzyme: Phosphatidate cytidylyltransferase (CDS1, TAM41); EC 2.7.7.41
7. CDP-DG(12:0/15:1(11Z)) + Glycerol 3-phosphate => Cytidine monophosphate + PGP(16:0/16:0) + Hydrogen Ion; enzyme: CDP-diacylglycerol--glycerol-3-phosphate 3-phosphatidyltransferase (PGS1); EC 2.7.8.5
8. Water + PGP(16:0/16:0) => PG(16:0/16:0) + Phosphate; enzyme: Phosphatidylglycerophosphatase GEP4, mitochondrial (GEP4); EC 3.1.3.27
9. PG(16:0/16:0) + CDP-DG(16:0/25:0) => Cytidine monophosphate + Hydrogen Ion + CL(12:0/15:1(11Z)/16:0/25:0); enzyme: Cardiolipin synthase (CMP-forming) (CRD1); EC 2.7.8.41
10. CL(12:0/15:1(11Z)/16:0/25:0) => CL(12:0/15:1(11Z)/16:0/25:0) (the change is not specified)
11. CL(12:0/15:1(11Z)/16:0/25:0) => 1-MLCL(0:0/16:0/16:0/16:0); enzyme: lipase Cldp1 (CENPK1137D_3078)
12. 1-MLCL(0:0/16:0/16:0/16:0) => 2-MLCL(16:0/16:0/16:0/0:0)
13. 2-MLCL(16:0/16:0/16:0/0:0) => 2-MLCL(16:0/16:0/16:0/0:0) (the change is not specified)
14. 2-MLCL(16:0/16:0/16:0/0:0) => CL(12:0/15:1(11Z)/16:0/25:0); enzyme: transacylase Taz1p (CENPK1137D_1833)

Proteins:
Glycerol-3-phosphate O-acyltransferase 2 (GPT2, P36148); Glycerol-3-phosphate O-acyltransferase 1 (SCT1, P32784); acyl-CoA:lyso-phospholipid acyltransferase (ALE1, Q08548); Probable 1-acyl-sn-glycerol-3-phosphate acyltransferase (SLC1, P33333); Lipase 4 (TGL4, P36165); Lysophosphatidic acid:oleoyl-CoA acyltransferase 1 (LOA1, Q06508); Lipase 5 (TGL5, Q12043); CDP-diacylglycerol--glycerol-3-phosphate 3-phosphatidyltransferase (PGS1, P25578); Phosphatidate cytidylyltransferase, mitochondrial (TAM41, P53230); Phosphatidylglycerophosphatase GEP4, mitochondrial (GEP4, P38812); Protein UPS1, mitochondrial (UPS1, Q05776); Mitochondrial distribution and morphology protein 34 (MDM34, P53083); Phosphatidate cytidylyltransferase (CDS1, P38221); Mitochondrial distribution and morphology protein 35 (MDM35, O60200); Maintenance of mitochondrial morphology protein 1 (MMM1, P41800); Mitochondrial distribution and morphology protein 10 (MDM10, P18409); Mitochondrial distribution and morphology protein 12 (MDM12, Q92328); Cardiolipin synthase (CMP-forming) (CRD1, Q07560); lipase Cldp1 (CENPK1137D_3078, N1P9W4); transacylase Taz1p (CENPK1137D_1833, N1NWI7)

Metabolites:
(2E)-Hexadecenoyl-CoA; 1-MLCL(0:0/16:0/16:0/16:0); 1-palmitoylglycerol 3-phosphate; 2-MLCL(16:0/16:0/16:0/0:0); CDP-DG(12:0/15:1(11Z)); CDP-DG(16:0/25:0); CL(12:0/15:1(11Z)/16:0/25:0); Coenzyme A; Cytidine monophosphate; Cytidine triphosphate; Glycerol 3-phosphate; Glycerone phosphate; Hydrogen Ion; NADP; NADPH; PA(12:0/15:1(11Z)); PG(16:0/16:0); PGP(16:0/16:0); Palmityl-CoA; Phosphate; Pyrophosphate; Water

References:
PMID 8196651, PMID 7961476, PMID 15210723, PMID 7476212, PMID 8789261, PMID 9169874, PMID 11544256, PMID 8196765, PMID 24374639, PMID 7608137, PMID 1332308, PMID 8972579, PMID 8203164

Pathway: Cardiolipin Biosynthesis CL(12:0/15:1(11Z)/16:0/25:0) (SMP0006174, PW006972)